Glycerolipid metabolism in Fervidobacterium pennivorans (strain DSM 9078 / Ven5)
Subsystem of Path2Models BMID000000141569, a genome-scale metabolic model of Fervidobacterium pennivorans (strain DSM 9078 / Ven5). It holds 7 reactions and 7 genes.
The model assigns no subsystems; reactions are grouped by the KEGG pathway of their KEGG reaction, so a group may be only a fragment of its pathway. Arrows are two-way because the pipeline did not curate directions.

reaction | equation | compartment | EC | gene rule | PMID
MNXR36039_i: Digalactosyl-diacylglycerol galactohydrolase | 3-[alpha-D-galactosyl-(1->6)-beta-D-galactosyl]-1,2-diacyl-sn-glycerol + H2O <-> D-galactopyranose + 1,2-diacyl-3-beta-D-galactosyl-sn-glycerol | intracellular | 3.2.1.22 | Ferpe_0846 or Ferpe_1714 | -
MNXR7806_i: acyl-CoA:1-acyl-sn-glycerol-3-phosphate 2-O-acyltransferase | a 1,2-diacylglycerol-3-phosphate + CoA <-> 1-acyl-sn-glycerol 3-phosphate + acyl-CoA | intracellular | 2.3.1.51 | Ferpe_1315 | -
MNXR6027_i: acyl-CoA:sn-glycerol-3-phosphate 1-O-acyltransferase | CoA + 1-acyl-sn-glycerol 3-phosphate <-> acyl-CoA + sn-glycerol 3-phosphate(2-) | intracellular | 2.3.1.15 | Ferpe_1051 or Ferpe_1319 | -
MNXR2771_i: ATP:glycerol 3-phosphotransferase | H(+) + sn-glycerol 3-phosphate(2-) + ADP <-> ATP + alditol | intracellular | 2.7.1.30 | Ferpe_0208 | -
MNXR2452_i: sn-glycerol-3-phosphate phosphohydrolase | H2O + sn-glycerol 3-phosphate(2-) <-> alditol + phosphate | intracellular | 3.1.3.21 | Ferpe_0208 | -
MNXR1417_i: ATP:1,2-diacylglycerol 3-phosphotransferase | H(+) + a 1,2-diacylglycerol-3-phosphate + ADP <-> ATP + 1,2-diacyl-sn-glycerol | intracellular | 2.7.1.107 | Ferpe_1135 | -
MNXR4097_i: 1,2-diacyl-sn-glycerol 3-phosphate phosphohydrolase | 1,2-diacyl-sn-glycerol + phosphate <-> a 1,2-diacylglycerol-3-phosphate + H2O | intracellular | 3.1.3.4, 3.1.3.81 | Ferpe_1135 | -